Fatty acid metabolism - Methanosarcina sp. MTP4
KEGG pathway metm01212
Organism: Methanosarcina sp. MTP4 (Prokaryotes > Archaea > Methanobacteriota > Methanosarcina)
Projected from a reference pathway through KEGG orthologs, so not all of it need apply to this organism.
Class: Pathway map

Reactions:
* Acetoacetyl-[acp] => (3R)-3-Hydroxybutanoyl-[acyl-carrier protein]. (3R)-3-Hydroxybutanoyl-[acyl-carrier protein] + NADP+ <=> Acetoacetyl-[acp] + NADPH + H+ (R04533, EC 1.1.1.100). Catalysed by 3-oxoacyl-[acyl-carrier protein] reductase: MSMTP_0763, MSMTP_1736, MSMTP_1737.
* 3-Oxohexanoyl-[acp] => (3R)-3-Hydroxyhexanoyl-[acyl-carrier protein]. (3R)-3-Hydroxyhexanoyl-[acyl-carrier protein] + NADP+ <=> 3-Oxohexanoyl-[acp] + NADPH + H+ (R04953, EC 1.1.1.100). Catalysed by 3-oxoacyl-[acyl-carrier protein] reductase: MSMTP_0763, MSMTP_1736, MSMTP_1737.
* 3-Oxooctanoyl-[acp] => (3R)-3-Hydroxyoctanoyl-[acyl-carrier protein]. (3R)-3-Hydroxyoctanoyl-[acyl-carrier protein] + NADP+ <=> 3-Oxooctanoyl-[acp] + NADPH + H+ (R04536, EC 1.1.1.100). Catalysed by 3-oxoacyl-[acyl-carrier protein] reductase: MSMTP_0763, MSMTP_1736, MSMTP_1737.
* 3-Oxodecanoyl-[acp] => (3R)-3-Hydroxydecanoyl-[acyl-carrier protein]. (3R)-3-Hydroxydecanoyl-[acyl-carrier protein] + NADP+ <=> 3-Oxodecanoyl-[acp] + NADPH (R04534, EC 1.1.1.100). Catalysed by 3-oxoacyl-[acyl-carrier protein] reductase: MSMTP_0763, MSMTP_1736, MSMTP_1737.
* 3-Oxododecanoyl-[acp] => (3R)-3-Hydroxydodecanoyl-[acyl-carrier protein]. (3R)-3-Hydroxydodecanoyl-[acyl-carrier protein] + NADP+ <=> 3-Oxododecanoyl-[acp] + NADPH + H+ (R04964, EC 1.1.1.100). Catalysed by 3-oxoacyl-[acyl-carrier protein] reductase: MSMTP_0763, MSMTP_1736, MSMTP_1737.
* 3-Oxotetradecanoyl-[acp] => (3R)-3-Hydroxytetradecanoyl-[acyl-carrier protein]. (3R)-3-Hydroxytetradecanoyl-[acyl-carrier protein] + NADP+ <=> 3-Oxotetradecanoyl-[acp] + NADPH + H+ (R04566, EC 1.1.1.100). Catalysed by 3-oxoacyl-[acyl-carrier protein] reductase: MSMTP_0763, MSMTP_1736, MSMTP_1737.
* 3-Oxohexadecanoyl-[acp] => (3R)-3-Hydroxypalmitoyl-[acyl-carrier protein]. (3R)-3-Hydroxypalmitoyl-[acyl-carrier protein] + NADP+ <=> 3-Oxohexadecanoyl-[acp] + NADPH + H+ (R04543, EC 1.1.1.100). Catalysed by 3-oxoacyl-[acyl-carrier protein] reductase: MSMTP_0763, MSMTP_1736, MSMTP_1737.
* 3-Oxohexanoyl-CoA <=> Butanoyl-CoA + Acetyl-CoA. Acetyl-CoA + Butanoyl-CoA <=> CoA + 3-Oxohexanoyl-CoA (R01177, EC 2.3.1.9). Catalysed by acetyl-CoA C-acetyltransferase: MSMTP_0480.
* Acetoacetyl-CoA <=> Acetyl-CoA. 2 Acetyl-CoA <=> CoA + Acetoacetyl-CoA (R00238, EC 2.3.1.9). Catalysed by acetyl-CoA C-acetyltransferase: MSMTP_0480.
* 3-Oxostearoyl-[acp] => (3R)-3-Hydroxyoctadecanoyl-[acyl-carrier protein]. 3-Oxostearoyl-[acp] + NADPH + H+ <=> (3R)-3-Hydroxyoctadecanoyl-[acyl-carrier protein] + NADP+ (R07763, EC 1.1.1.100). Catalysed by 3-oxoacyl-[acyl-carrier protein] reductase: MSMTP_0763, MSMTP_1736, MSMTP_1737.
